Pyrimidine metabolism - Nostoc sp. UHCC 0302
KEGG pathway nosz00240
Organism: Nostoc sp. UHCC 0302 (Prokaryotes > Bacteria > Cyanobacteriota > Nostoc)
Projected from a reference pathway through KEGG orthologs, so not all of it need apply to this organism.
Only part of this genome's gene assignments is listed here.
Class: Metabolism > Nucleotide metabolism

## Pyrimidine deoxyribonucleotide biosynthesis, UDP => dTTP (module M00938, partly present)
Step 1: UDP => dUDP. Reaction R02018.
Step 2: dUDP <=> dUTP. ATP + dUDP <=> ADP + dUTP (R02331, EC 2.7.4.6). Catalysed by nucleoside-diphosphate kinase: ndk (WKK05_34315).
Step 3: dUTP => dUMP. Reaction R02100.
Step 4: dUMP => dTMP. 5,10-Methylenetetrahydrofolate + dUMP + NADPH + H+ <=> Tetrahydrofolate + dTMP + NADP+ (R06613, EC 2.1.1.148). Catalysed by thymidylate synthase (FAD): thyX (WKK05_25730).
Step 5: dTMP => dTDP. ATP + dTMP <=> ADP + dTDP (R02094, EC 2.7.4.9). Catalysed by dTMP kinase: tmk (WKK05_01810).
Step 6: dTDP <=> dTTP. ATP + dTDP <=> ADP + dTTP (R02093, EC 2.7.4.6). Catalysed by nucleoside-diphosphate kinase: ndk.

## Pyrimidine ribonucleotide biosynthesis, UMP => UDP/UTP,CDP/CTP (module M00052, partly present)
Step 1: UMP <=> UDP. ATP + UMP <=> ADP + UDP (R00158, EC 2.7.4.22). Catalysed by uridylate kinase: pyrH (WKK05_07020).
Step 2: UDP <=> UTP. ATP + UDP <=> ADP + UTP (R00156, EC 2.7.4.6). Catalysed by nucleoside-diphosphate kinase: ndk.
Step 3: UTP => CTP. Reaction R00571 or R00573.
Step 4: CTP <=> CDP. ATP + CDP <=> ADP + CTP (R00570, EC 2.7.4.6). Catalysed by nucleoside-diphosphate kinase: ndk.

## Further reactions
  L-Glutamine => Carbamoyl phosphate. 2 ATP + L-Glutamine + HCO3- + H2O <=> 2 ADP + Orthophosphate + L-Glutamate + Carbamoyl phosphate (R00575, EC 6.3.5.5). Catalysed by carbamoyl-phosphate synthase large subunit: carB (WKK05_28830); carbamoyl-phosphate synthase small subunit: carA (WKK05_18280).
  Orotate + 5-Phospho-alpha-D-ribose 1-diphosphate <=> Orotidine 5'-phosphate. Orotidine 5'-phosphate + Diphosphate <=> Orotate + 5-Phospho-alpha-D-ribose 1-diphosphate (R01870, EC 2.4.2.10). Catalysed by orotate phosphoribosyltransferase: pyrE (WKK05_31245).
  Orotidine 5'-phosphate => UMP. Orotidine 5'-phosphate <=> UMP + CO2 (R00965, EC 4.1.1.23). Catalysed by orotidine-5'-phosphate decarboxylase: pyrF (WKK05_32985).
  Uracil => UMP. UMP + Diphosphate <=> Uracil + 5-Phospho-alpha-D-ribose 1-diphosphate (R00966, EC 2.4.2.9). Catalysed by uracil phosphoribosyltransferase: upp (WKK05_35785); pyrimidine operon attenuation protein / uracil phosphoribosyltransferase: pyrR (WKK05_17340).
  UMP => Uridine. UMP + H2O <=> Uridine + Orthophosphate (R00963, EC 3.1.3.5). Catalysed by 5'/3'-nucleotidase: surE (WKK05_15890), surE (WKK05_32535).
  Uridine <=> Uracil. Uridine + Orthophosphate <=> Uracil + alpha-D-Ribose 1-phosphate (R01876, EC 2.4.2.3). Catalysed by uridine phosphorylase: WKK05_06125.
  dUMP => dUDP. ATP + dUMP <=> ADP + dUDP (R02098, EC 2.7.4.9). Catalysed by dTMP kinase: tmk.
  dUMP => Deoxyuridine. dUMP + H2O <=> Deoxyuridine + Orthophosphate (R02102, EC 3.1.3.5). Catalysed by 5'/3'-nucleotidase: surE.
  Deoxyuridine <=> Uracil. Deoxyuridine + Orthophosphate <=> Uracil + 2-Deoxy-D-ribose 1-phosphate (R02484, EC 2.4.2.3). Catalysed by uridine phosphorylase: WKK05_06125.
  dTMP => Thymidine. dTMP + H2O <=> Thymidine + Orthophosphate (R01569, EC 3.1.3.5). Catalysed by 5'/3'-nucleotidase: surE.
  CMP => Cytidine. CMP + H2O <=> Cytidine + Orthophosphate (R00511, EC 3.1.3.5). Catalysed by 5'/3'-nucleotidase: surE.
  dCDP <=> dCTP. ATP + dCDP <=> ADP + dCTP (R02326, EC 2.7.4.6). Catalysed by nucleoside-diphosphate kinase: ndk.
  dCMP => Deoxycytidine. dCMP + H2O <=> Deoxycytidine + Orthophosphate (R01664, EC 3.1.3.5). Catalysed by 5'/3'-nucleotidase: surE.
  2'-Deoxy-5-hydroxymethylcytidine-5'-diphosphate => 2'-Deoxy-5-hydroxymethylcytidine-5'-triphosphate. 2'-Deoxy-5-hydroxymethylcytidine-5'-diphosphate + ATP <=> 2'-Deoxy-5-hydroxymethylcytidine-5'-triphosphate + ADP (R00139, EC 2.7.4.6). Catalysed by nucleoside-diphosphate kinase: ndk.
  dCTP => dUTP. dCTP + H2O <=> dUTP + Ammonia (R02325, EC 3.5.4.13). Catalysed by dCTP deaminase: dcd (WKK05_25720).
  3'-UMP => Uridine. 3'-UMP + H2O <=> Uridine + Orthophosphate (R01877, EC 3.1.3.6). Catalysed by 5'/3'-nucleotidase: surE.
  3'-CMP => Cytidine. 3'-CMP + H2O <=> Cytidine + Orthophosphate (R02370, EC 3.1.3.6). Catalysed by 5'/3'-nucleotidase: surE.
